diacylglycerol biosynthesis (PUFA enrichment in oilseed) in Enterobacter hormaechei
Subsystem of Enterobacter-Hormaechei (paromita98/RECONSTRUCTION-OF-GENOME-SCALE-METABOLIC-MODEL), a genome-scale metabolic model of Enterobacter hormaechei. It holds 4 reactions.

1. CDP-choline:1,2-diacyl-sn-glycerol cholinephosphotransferase (rxn05971_c0), EC 2.7.8.2, 2.7.8.16
   CDPcholine + 1,2-Diacyl-sn-glycerol -> H+ + CMP + Lecithin  (cytosol)

2. CDP-choline:1-alkyl-2-acetylglycerol cholinephosphotransferase (rxn06652_c0), EC 2.7.8.2, 2.7.8.16
   CDPcholine + 1-Alkyl-2-acetyl-sn-glycerol <-> H+ + CMP + 2-Acetyl-1-alkyl-sn-glycero-3-phosphocholine  (cytosol)

3. CMP-N-trimethyl-2-aminoethylphosphonate:1,2-diacylglycerol cholinephosphotransferase (rxn06812_c0), EC 2.7.8.2, 2.7.8.16
   CMP-2-trimethylaminoethylphosphonate + 1,2-Diacyl-sn-glycerol <-> H+ + CMP + Diacylglyceryl-2-trimethylaminoethylphosphonate  (cytosol)

4. rxn07266 (rxn07266_c0), EC 2.7.8.2, 2.7.8.16
   CDPcholine + 1-Alkyl-2-acylglycerol <-> H+ + CMP + 1-Radyl-2-acyl-sn-glycero-3-phosphocholine  (cytosol)